One subsystem of SRR9275246.asm1 (Gibbons-Lab/2021_microbiome_course_data), a genome-scale metabolic model of an organism or community that the file does not name: 12 reactions and 8 genes.
The model file names no subsystems; reactions are grouped by the subsystem or pathway that their identifiers have in BiGG, VMH, KEGG or MetaCyc, so a group may be only a fragment of its pathway.

1. DGTP:pyruvate 2-O-phosphotransferase, cytosol, EC 2.7.1.40
   DGDP + H+ + Phosphoenolpyruvate → DGTP + Pyruvate  (cytosol)
   Genes: k141_30_360

2. ANTDR
   ATP + Reduced FMN → DATP + FMN C17H19N4O9P + H2O  (cytosol)
   Genes: k141_30_71

3. AP3S
   ADP + ATP + 4 H+ → P1,P3-Bis(5-adenosyl) triphosphate + Diphosphate  (cytosol)
   Genes: k141_19_1

4. TPHAP
   H2O + P1,P3-Bis(5-adenosyl) triphosphate → ADP + AMP + 5 H+  (cytosol)

5. Deoxyadenosine kinase, EC 2.7.1.145, 2.7.1.74, 2.7.1.76
   ATP + Deoxyadenosine → ADP + DAMP + H+  (cytosol)

6. Deoxyguanosine kinase, EC 2.7.1.113, 2.7.1.145, 2.7.1.74
   ATP + Deoxyguanosine → ADP + DGMP + H+  (cytosol)
   Genes: k141_10_58

7. GDPDPKE
   ATP + GTP + 6 H+ → AMP + PppGpp  (cytosol)
   Genes: k141_10_20 or k141_10_51

8. GDTPR
   H2O + PppGpp → 8 H+ + Phosphate + Guanosine 3',5'-bis(diphosphate)  (cytosol)
   Genes: k141_10_51 or k141_30_329

9. PPGPPDPE
   H2O + PppGpp → GTP + 7 H+ + Diphosphate  (cytosol)
   Genes: k141_10_20

10. Ribosylpyrimidine nucleosidase, EC 3.2.2.1, 3.2.2.8
   Guanosine + H2O → Guanine + D-Ribose  (cytosol)
   Genes: k141_30_67

11. RNTR2_2
   Reduced FMN + GTP → DGTP + FMN C17H19N4O9P + H2O  (cytosol)
   Genes: k141_30_71

12. DATP:pyruvate O2-phosphotransferase Purine metabolism EC:2.7.1.40
   DADP + H+ + Phosphoenolpyruvate → DATP + Pyruvate  (cytosol)
   Genes: k141_30_360

Subsystem: Purine metabolism